One subsystem of Pseudomonas fluorescens PfO-1 SEED model (ModelSEED/ProjectNotebooks), a genome-scale metabolic model of Pseudomonas fluorescens: 8 reactions and 12 genes.

reaction | equation | compartment | EC | gene rule | PMID
Hexanoyl-CoA:acetyl-CoA C-acyltransferase | Acetyl-CoA + Hexanoyl-CoA ⇌ CoA + 3-Oxooctanoyl-CoA | cytosol | 2.3.1.16 | peg.1840 or peg.2501 or peg.2558 or peg.337 or peg.3684 | -
Lauroyl-CoA:acetyl-CoA C-acyltransferase | Acetyl-CoA + Lauroyl-CoA ⇌ CoA + 3-Oxotetradecanoyl-CoA | cytosol | 2.3.1.16 | peg.1840 or peg.2501 or peg.2558 or peg.337 or peg.3684 | -
Palmitate:CoA ligase (AMP-forming) | ATP + CoA + H+ + Palmitate → PPi + AMP + Palmitoyl-CoA | cytosol | 6.2.1.3 | peg.2798 or peg.3107 or peg.3627 or peg.4463 or (peg.5106 and peg.5107) | -
myristoyl-CoA:acetylCoA C-myristoyltransferase | Acetyl-CoA + Myristoyl-CoA ⇌ CoA + 3-Oxopalmitoyl-CoA | cytosol | 2.3.1.16 | peg.1840 or peg.2501 or peg.2558 or peg.337 or peg.3684 | -
Acetyl-CoA:acetyl-CoA C-acetyltransferase | Acetyl-CoA + Butyryl-CoA ⇌ CoA + 3-Oxohexanoyl-CoA | cytosol | 2.3.1.9 | peg.1840 or peg.2501 or peg.2558 or peg.2613 or peg.337 or peg.3684 | -
Decanoyl-CoA:acetyl-CoA C-acyltransferase | Acetyl-CoA + Decanoyl-CoA ⇌ CoA + 3-Oxododecanoyl-CoA | cytosol | 2.3.1.16 | peg.1840 or peg.2501 or peg.2558 or peg.337 or peg.3684 | -
Acetyl-CoA:acetyl-CoA C-acetyltransferase | 2 Acetyl-CoA ⇌ CoA + Acetoacetyl-CoA | cytosol | 2.3.1.9 | peg.1840 or peg.2501 or peg.2558 or peg.2613 or peg.337 or peg.3684 | -
Octanoyl-CoA:acetyl-CoA C-acyltransferase | Acetyl-CoA + Octanoyl-CoA ⇌ CoA + 3-Oxodecanoyl-CoA | cytosol | 2.3.1.16 | peg.1840 or peg.2501 or peg.2558 or peg.337 or peg.3684 | -

Subsystem: n-Phenylalkanoic acid degradation